EMBL GEMs Clostridium phoceensis GD3: Vitamins and Cofactor Biosynthesis
Organism: Clostridium phoceensis GD3
6 reactions and 4 genes.
The model file names no subsystems; reactions are grouped by the subsystem or pathway that their identifiers have in BiGG, VMH, KEGG or MetaCyc, so a group may be only a fragment of its pathway.

1. Acyl Carrier Protein Synthase (ACPS), EC 3.6.1.-
   CoA + H2O → 2 H+ + Pantetheine 4'-phosphate + Adenosine 3',5'-bisphosphate  (cytosol)
   Genes: WP_050623708.1

2. Hydroxymethylpyrimidine kinase (CTP) (HMPK2)
   4-Amino-5-hydroxymethyl-2-methylpyrimidine + CTP → 4-Amino-2-methyl-5-phosphomethylpyrimidine + CDP + H+  (cytosol)
   Genes: WP_050623794.1

3. Hydroxymethylpyrimidine kinase (UTP) (HMPK3)
   4-Amino-5-hydroxymethyl-2-methylpyrimidine + UTP → 4-Amino-2-methyl-5-phosphomethylpyrimidine + H+ + UDP  (cytosol)
   Genes: WP_050623794.1

4. Hydroxymethylpyrimidine kinase (GTP) (HMPK4)
   4-Amino-5-hydroxymethyl-2-methylpyrimidine + GTP → 4-Amino-2-methyl-5-phosphomethylpyrimidine + GDP + H+  (cytosol)
   Genes: WP_050623794.1

5. 2C-methyl-D-erythritol 2,4 cyclodiphosphate dehydratase (MECDPDH4)
   2-C-methyl-D-erythritol 2,4-cyclodiphosphate + H+ + Ferredoxin (reduced form 4:2) → 1-hydroxy-2-methyl-2-(E)-butenyl 4-diphosphate + H2O + Ferredoxin (oxidized form 4:2)  (cytosol)
   Genes: WP_050624735.1

6. Phosphopantothenate-cysteine ligase (PPNCL), EC 6.3.2.5
   D-4'-Phosphopantothenate + CTP + L-Cysteine → N-((R)-4-Phosphopantothenoyl)-L-cysteine + CDP + H+ + Phosphate  (cytosol)
   Genes: WP_082203666.1